blankName (JBiaggi/GECKO): Glycosylphosphatidylinositol (GPI)-anchor biosynthesis
Organism: Yarrowia lipolytica CLIB122
7 reactions and 9 genes.

- H2O + 6-(N-acetyl-alpha-D-glucosaminyl)-1-phosphatidyl-1D-myo-inositol ⇌ H+_p+1 + 6-(alpha-D-glucosaminyl)-1-phosphatidyl-1D-myo-inositol + acetate in the endoplasmic reticulum. GPI-anchor assembly, step 2, encoded by YALI0E21934g.
- 6-(alpha-D-glucosaminyl)-1-phosphatidyl-1D-myo-inositol + palmitoyl-CoA ⇌ 6-(alpha-D-glucosaminyl)-O-acyl-1-phosphatidyl-1D-myo-inositol + CoA in the endoplasmic reticulum. acylation of GPI inositol at 2 position, GPI-anchor assembly, step 3, encoded by YALI0C23793g.
- 6-(alpha-D-glucosaminyl)-O-acyl-1-phosphatidyl-1D-myo-inositol + dolichyl D-mannosyl phosphate_C26H47O9P(C5H8)n ⇌ dolichyl phosphate_C20H37O4P(C5H8)n + 6-O-[alpha-D-mannosyl-(1-4)-alpha-D-glucosaminyl]-O-acyl-1-phosphatidyl-1D-myo-inositol in the endoplasmic reticulum. GPI-anchor assembly, step 5, encoded by YALI0A20922g and YALI0E17391g.
- dolichyl D-mannosyl phosphate_C26H47O9P(C5H8)n + 6-O-{2-O-[(2-aminoethyl)phosphoryl]-alpha-D-mannosyl-(1-4)-alpha-D-glucosaminyl}-O-acyl-1-phosphatidyl-1D-myo-inositol ⇌ dolichyl phosphate_C20H37O4P(C5H8)n + 6-O-{alpha-D-mannosyl-(1-6)-2-O-[(2-aminoethyl)phosphoryl]-alpha-D-mannosyl-(1-4)-alpha-D-glucosaminyl}-O-acyl-1-phosphatidyl-1D-myo-inositol in the endoplasmic reticulum. GPI-anchor assembly, step 7, encoded by YALI0F11649g.
- dolichyl D-mannosyl phosphate_C26H47O9P(C5H8)n + 6-O-{alpha-D-mannosyl-(1-6)-2-O-[(2-aminoethyl)phosphoryl]-alpha-D-mannosyl-(1-4)-alpha-D-glucosaminyl}-O-acyl-1-phosphatidyl-1D-myo-inositol ⇌ 6-O-{alpha-D-mannosyl-(1-2)-alpha-D-mannosyl-(1-6)-2-O-[(2-aminoethyl)phosphoryl]-alpha-D-mannosyl-(1-4)-alpha-D-glucosaminyl}-O-acyl-1-phosphatidyl-1D-myo-inositol in the endoplasmic reticulum. GPI-anchor assembly, step 8, encoded by YALI0D04202g.
- phosphatidylethanolamine + 6-O-{alpha-D-mannosyl-(1-2)-alpha-D-mannosyl-(1-6)-2-O-[(2-aminoethyl)phosphoryl]-alpha-D-mannosyl-(1-4)-alpha-D-glucosaminyl}-O-acyl-1-phosphatidyl-1D-myo-inositol ⇌ 6-[6-(2-aminoethylphosphoryl)-alpha-mannosyl-(1-6)-2-(2-aminoethylphosphoryl)-alpha-mannosyl-(1-6)-alpha-2-(2-aminoethylphosphoryl)mannosyl-(1-4)-alpha-glucosaminyl]-O-acyl-1-phosphatidyl-1D-myo-inositol + diglyceride in the endoplasmic reticulum. GPI-anchor assembly, step 9, encoded by YALI0E03960g or YALI0E12089g.
- 6-O-[alpha-D-mannosyl-(1-4)-alpha-D-glucosaminyl]-O-acyl-1-phosphatidyl-1D-myo-inositol + phosphatidylethanolamine ⇌ 6-O-{2-O-[(2-aminoethyl)phosphoryl]-alpha-D-mannosyl-(1-4)-alpha-D-glucosaminyl}-O-acyl-1-phosphatidyl-1D-myo-inositol in the endoplasmic reticulum. GPI-anchor assembly, step 6, encoded by YALI0F20570g.

Genes: YALI0C23793g, YALI0E21934g, YALI0A20922g, YALI0E17391g, YALI0F20570g, YALI0F11649g, YALI0D04202g, YALI0E03960g, YALI0E12089g